One subsystem of m9-EX_glc__D_e:10.0-EX_thr__L_e:6.67Context_Model (extrevaro/e-merlin), a genome-scale metabolic model of Escherichia coli str. K-12 substr. MG1655: 42 reactions and 93 genes.
The model file names no subsystems; reactions are grouped by the subsystem or pathway that their identifiers have in BiGG, VMH, KEGG or MetaCyc, so a group may be only a fragment of its pathway.

1. ATP synthase (four protons for one ATP) (periplasm), EC 3.6.3.14
   ADP C10H12N5O10P2 [cytosol] + 4 H+ [periplasm] + Phosphate [cytosol] <-> ATP C10H12N5O13P3 [cytosol] + H2O [cytosol] + 3 H+ [cytosol]
   Genes: (atpC [b3731] and atpD [b3732] and atpG [b3733] and atpA [b3734] and atpH [b3735] and atpF [b3736] and atpE [b3737] and atpB [b3738]) or (atpC [b3731] and atpD [b3732] and atpG [b3733] and atpA [b3734] and atpH [b3735] and atpF [b3736] and atpE [b3737] and atpB [b3738] and atpI [b3739])

2. Gamma-butyrobetainyl-CoA: carnitine CoA transferase, EC 2.8.3.21
   Gamma-butyrobetainyl-CoA + L-Carnitine <-> L-Carnitinyl-CoA + Gamma-butyrobetaine  (cytosol)
   Genes: caiB [b0038]

3. Carnitine-CoA racemase, EC 5.1.1
   L-Carnitinyl-CoA <-> D-carnitinyl-CoA  (cytosol)
   Genes: caiD [b0036]

4. Crotonobetainyl-CoA: carnitine CoA transferase, EC 2.8.3.21
   L-Carnitine + Crotonobetainyl-CoA <-> L-Carnitinyl-CoA + Crotonobetaine  (cytosol)
   Genes: caiB [b0038]

5. Carnityl-CoA dehydratse, EC 4.2.1.149
   L-Carnitinyl-CoA <-> Crotonobetainyl-CoA + H2O  (cytosol)
   Genes: caiD [b0036]

6. Crotonobetaine-CoA Ligase
   ATP C10H12N5O13P3 + CoA + Crotonobetaine -> ADP C10H12N5O10P2 + Crotonobetainyl-CoA + Phosphate  (cytosol)
   Genes: caiC [b0037]

7. Carnitine-CoA Ligase
   ATP C10H12N5O13P3 + CoA + L-Carnitine -> ADP C10H12N5O10P2 + L-Carnitinyl-CoA + Phosphate  (cytosol)
   Genes: caiC [b0037]

8. D-Carnitine-CoA Ligase
   ATP C10H12N5O13P3 + CoA + D-Carnitine -> ADP C10H12N5O10P2 + D-carnitinyl-CoA + Phosphate  (cytosol)
   Genes: caiC [b0037]

9. Cytochrome oxidase bd (ubiquinol-8: 2 protons) (periplasm)
   2 H+ [cytosol] + 0.5 O2 [cytosol] + Ubiquinol-8 [cytosol] -> H2O [cytosol] + 2 H+ [periplasm] + Ubiquinone-8 [cytosol]
   Genes: (cydA [b0733] and cydB [b0734]) or (appC [b0978] and appB [b0979])

10. Cytochrome oxidase bo3 (ubiquinol-8: 4 protons) (periplasm)
   4 H+ [cytosol] + 0.5 O2 [cytosol] + Ubiquinol-8 [cytosol] -> H2O [cytosol] + 4 H+ [periplasm] + Ubiquinone-8 [cytosol]
   Genes: cyoD [b0429] and cyoC [b0430] and cyoB [b0431] and cyoA [b0432]

11. Formate dehydrogenase (quinone-8) (periplasm)
   Formate [periplasm] + 2 H+ [cytosol] + Ubiquinone-8 [cytosol] -> CO2 [periplasm] + H+ [periplasm] + Ubiquinol-8 [cytosol]
   Genes: (fdnG [b1474] and fdnH [b1475] and fdnI [b1476]) or (fdoI [b3892] and fdoH [b3893] and fdoG [b3894])

12. Glycerol-3-phosphate dehydrogenase (ubiquinone-8)
   Glycerol 3-phosphate + Ubiquinone-8 -> Dihydroxyacetone phosphate + Ubiquinol-8  (cytosol)
   Genes: glpD [b3426] or (glpA [b2241] and glpB [b2242] and glpC [b2243])

13. Glucose dehydrogenase (ubiquinone-8 as acceptor) (periplasm)
   D-Glucose [periplasm] + H2O [periplasm] + Ubiquinone-8 [cytosol] -> D-Gluconate [periplasm] + H+ [periplasm] + Ubiquinol-8 [cytosol]
   Genes: gcd [b0124] or yliI [b0837]

14. Hydrogenase (ubiquinone-8: 2 protons) (periplasm)
   Hydrogen [cytosol] + 2 H+ [cytosol] + Ubiquinone-8 [cytosol] -> 2 H+ [periplasm] + Ubiquinol-8 [cytosol]
   Genes: (hyaA [b0972] and hyaB [b0973] and hyaC [b0974]) or (hybC [b2994] and hybB [b2995] and hybA [b2996] and hybO [b2997]) or (hycG [b2719] and hycF [b2720] and hycE [b2721] and hycD [b2722] and hycC [b2723] and hycB [b2724])

15. L-Lactate dehydrogenase (ubiquinone), EC 1.1.2.3
   L-Lactate + Ubiquinone-8 -> Pyruvate + Ubiquinol-8  (cytosol)
   Genes: lldD [b3605] or (ykgE [b0306] and ykgF [b0307] and ykgG [b0308])

16. Pyruvate oxidase
   H2O + Pyruvate + Ubiquinone-8 -> Acetate + CO2 + Ubiquinol-8  (cytosol)
   Genes: poxB [b0871]

17. NADH dehydrogenase (ubiquinone-8 & 3 protons) (periplasm), EC 1.6.5.3
   4 H+ [cytosol] + NADH [cytosol] + Ubiquinone-8 [cytosol] -> 3 H+ [periplasm] + NAD+ [cytosol] + Ubiquinol-8 [cytosol]
   Genes: nuoN [b2276] and nuoM [b2277] and nuoL [b2278] and nuoK [b2279] and nuoJ [b2280] and nuoI [b2281] and nuoH [b2282] and nuoG [b2283] and nuoF [b2284] and nuoE [b2285] and nuoC [b2286] and nuoB [b2287] and nuoA [b2288]

18. NADPH Quinone Reductase (Ubiquinone-8)
   H+ + NADPH + Ubiquinone-8 -> NADP+ + Ubiquinol-8  (cytosol)
   Genes: mdaB [b3028]

19. NAD transhydrogenase, EC 1.6.1.1, 1.6.1.2, 1.6.1.3
   NAD+ + NADPH -> NADH + NADP+  (cytosol)
   Genes: sthA [b3962] or (pntB [b1602] and pntA [b1603])

20. Nitrate reductase (Ubiquinol-8) (periplasm)
   2 H+ [cytosol] + Nitrate [cytosol] + Ubiquinol-8 [cytosol] -> H2O [cytosol] + 2 H+ [periplasm] + Nitrite [cytosol] + Ubiquinone-8 [cytosol]
   Genes: (narG [b1224] and narH [b1225] and narJ [b1226] and narI [b1227]) or (narV [b1465] and narW [b1466] and narY [b1467] and narZ [b1468])

21. Nitrite Reductase (NADH), EC 1.7.1.15, 1.7.1.4
   5 H+ + 3 NADH + Nitrite -> 2 H2O + 3 NAD+ + Ammonium  (cytosol)
   Genes: nirB [b3365] and nirD [b3366]

22. Polyphosphate kinase
   ATP C10H12N5O13P3 + Diphosphate <-> ADP C10H12N5O10P2 + Inorganic triphosphate  (cytosol)
   Genes: ppk [b2501]

23. Polyphosphate kinase
   ATP C10H12N5O13P3 + Phosphate <-> ADP C10H12N5O10P2 + Diphosphate  (cytosol)
   Genes: ppk [b2501]

24. Succinate dehydrogenase (irreversible)
   Ubiquinone-8 + Succinate -> Fumarate + Ubiquinol-8  (cytosol)
   Genes: sdhC [b0721] and sdhD [b0722] and sdhA [b0723] and sdhB [b0724]

25. Cytochrome oxidase bd (menaquinol-8: 2 protons) (periplasm)
   2 H+ [cytosol] + Menaquinol 8 [cytosol] + 0.5 O2 [cytosol] -> H2O [cytosol] + 2 H+ [periplasm] + Menaquinone 8 [cytosol]
   Genes: appC [b0978] and appB [b0979]

26. Formate Dehydrogenase (menaquinone-8) (periplasm)
   Formate [periplasm] + 2 H+ [cytosol] + Menaquinone 8 [cytosol] -> CO2 [periplasm] + H+ [periplasm] + Menaquinol 8 [cytosol]
   Genes: (fdnG [b1474] and fdnH [b1475] and fdnI [b1476]) or (fdoI [b3892] and fdoH [b3893] and fdoG [b3894])

27. Dimethyl sulfoxide reductase (Menaquinol 8)
   Dimethyl sulfoxide + Menaquinol 8 -> Dimethyl sulfide + H2O + Menaquinone 8  (cytosol)
   Genes: (dmsA [b0894] and dmsB [b0895] and dmsC [b0896]) or (ynfE [b1587] and ynfF [b1588] and ynfG [b1589] and ynfH [b1590])

28. Glycerol-3-phosphate dehydrogenase (menaquinone-8)
   Glycerol 3-phosphate + Menaquinone 8 -> Dihydroxyacetone phosphate + Menaquinol 8  (cytosol)
   Genes: glpA [b2241] and glpB [b2242] and glpC [b2243]

29. Dimethyl sulfoxide reductase (Menaquinol 8) (periplasm)
   Dimethyl sulfoxide [periplasm] + Menaquinol 8 [cytosol] -> Dimethyl sulfide [periplasm] + H2O [periplasm] + Menaquinone 8 [cytosol]
   Genes: torZ [b1872] and torY [b1873]

30. Hydrogenase (menaquinone8: 2 protons) (periplasm)
   Hydrogen [cytosol] + 2 H+ [cytosol] + Menaquinone 8 [cytosol] -> 2 H+ [periplasm] + Menaquinol 8 [cytosol]
   Genes: (hyaA [b0972] and hyaB [b0973] and hyaC [b0974]) or (hybC [b2994] and hybB [b2995] and hybA [b2996] and hybO [b2997])

31. Nitrate reductase (Menaquinol-8) (periplasm)
   2 H+ [cytosol] + Menaquinol 8 [cytosol] + Nitrate [cytosol] -> H2O [cytosol] + 2 H+ [periplasm] + Menaquinone 8 [cytosol] + Nitrite [cytosol]
   Genes: (narG [b1224] and narH [b1225] and narJ [b1226] and narI [b1227]) or (narV [b1465] and narW [b1466] and narY [b1467] and narZ [b1468])

32. L-Lactate dehydrogenase (menaquinone), EC 1.1.2.3
   L-Lactate + Menaquinone 8 -> Menaquinol 8 + Pyruvate  (cytosol)
   Genes: lldD [b3605] or (ykgE [b0306] and ykgF [b0307] and ykgG [b0308])

33. Trimethylamine N-oxide reductase (menaquinol 8)
   H+ + Menaquinol 8 + Trimethylamine N-oxide -> H2O + Menaquinone 8 + Trimethylamine  (cytosol)
   Genes: (dmsA [b0894] and dmsB [b0895] and dmsC [b0896]) or (ynfE [b1587] and ynfF [b1588] and ynfG [b1589] and ynfH [b1590])

34. NADPH Quinone Reductase (Menaquinone-8)
   H+ + Menaquinone 8 + NADPH -> Menaquinol 8 + NADP+  (cytosol)
   Genes: mdaB [b3028]

35. Trimethylamine N-oxide reductase (menaquinol 8) (periplasm)
   H+ [periplasm] + Menaquinol 8 [cytosol] + Trimethylamine N-oxide [periplasm] -> H2O [periplasm] + Menaquinone 8 [cytosol] + Trimethylamine [periplasm]
   Genes: (torC [b0996] and torA [b0997]) or (torZ [b1872] and torY [b1873])

36. Dimethyl sulfoxide reductase (Demethylmenaquinol 8)
   2-Demethylmenaquinol 8 + Dimethyl sulfoxide -> 2-Demethylmenaquinone 8 + Dimethyl sulfide + H2O  (cytosol)
   Genes: dmsA [b0894] and dmsB [b0895] and dmsC [b0896]

37. Glycerol-3-phosphate dehydrogenase (demethylmenaquinone-8), EC 1.1.99.5
   2-Demethylmenaquinone 8 + Glycerol 3-phosphate -> 2-Demethylmenaquinol 8 + Dihydroxyacetone phosphate  (cytosol)
   Genes: glpA [b2241] and glpB [b2242] and glpC [b2243]

38. Dimethyl sulfoxide reductase (Demethylmenaquinol 8) (periplasm)
   2-Demethylmenaquinol 8 [cytosol] + Dimethyl sulfoxide [periplasm] -> 2-Demethylmenaquinone 8 [cytosol] + Dimethyl sulfide [periplasm] + H2O [periplasm]
   Genes: torZ [b1872] and torY [b1873]

39. Hydrogenase (Demethylmenaquinone-8: 2 protons) (periplasm), EC 1.18.99.1
   2-Demethylmenaquinone 8 [cytosol] + Hydrogen [cytosol] + 2 H+ [cytosol] -> 2-Demethylmenaquinol 8 [cytosol] + 2 H+ [periplasm]
   Genes: (hyaA [b0972] and hyaB [b0973] and hyaC [b0974]) or (hybC [b2994] and hybB [b2995] and hybA [b2996] and hybO [b2997])

40. Trimethylamine N-oxide reductase (demethylmenaquinol 8)
   2-Demethylmenaquinol 8 + H+ + Trimethylamine N-oxide -> 2-Demethylmenaquinone 8 + H2O + Trimethylamine  (cytosol)
   Genes: dmsA [b0894] and dmsB [b0895] and dmsC [b0896]

41. NADPH Quinone Reductase (2-Demethylmenaquinone-8)
   2-Demethylmenaquinone 8 + H+ + NADPH -> 2-Demethylmenaquinol 8 + NADP+  (cytosol)
   Genes: mdaB [b3028]

42. Trimethylamine N-oxide reductase (demethylmenaquinol 8) (periplasm)
   2-Demethylmenaquinol 8 [cytosol] + H+ [periplasm] + Trimethylamine N-oxide [periplasm] -> 2-Demethylmenaquinone 8 [cytosol] + H2O [periplasm] + Trimethylamine [periplasm]
   Genes: (torC [b0996] and torA [b0997]) or (torZ [b1872] and torY [b1873])

Genes: atpC, atpD, atpG, atpA, atpH, atpF, atpE, atpB, atpI, caiB, caiC, caiD, appC, appB, cydA, cydB, cyoD, cyoC, cyoB, cyoA, dmsA, dmsB, dmsC, ynfE, ynfF, ynfG, ynfH, torZ, torY, fdnG, fdnH, fdnI, fdoI, fdoH, fdoG, glpD, glpA, glpB, glpC, gcd, yliI, hyaA, hyaB, hyaC, hybC, hybB, hybA, hybO, hycG, hycF, hycE, hycD, hycC, hycB, lldD, ykgE, ykgF, ykgG, nuoN, nuoM, nuoL, nuoK, nuoJ, nuoI, nuoH, nuoG, nuoF, nuoE, nuoC, nuoB, nuoA, mdaB, sthA, pntB, pntA, narG, narH, narJ, narI, narV, narW, narY, narZ, nirB, nirD, poxB, ppk, sdhC, sdhD, sdhA, sdhB, torC, torA

Subsystem: Oxidative Phosphorylation